Vitamin b6 metabolism in an organism or community that the file does not name
Subsystem of tarmodelcandida (hongzhonglu/AlphaGEM), a genome-scale metabolic model of an organism or community that the file does not name. It holds 11 reactions and 6 genes.

- 4-(phosphonooxy)-L-threonine + H2O => 4-hydroxy-L-threonine + phosphate in the cytosol. 4-hydroxy-L-threonine synthase (EC 4.2.3.1), encoded by A0A1D8PNG9. PMID 8082795.
- oxygen + pyridoxine => hydrogen peroxide + pyridoxal in the cytosol. pyridoxine oxidase (EC 1.4.3.5), encoded by A0A1D8PSU2.
- ammonium + 2 H2O + 0.5 oxygen + pyridoxal => 2 hydrogen peroxide + pyridoxamine in the cytosol. pyridoxal oxidase (EC 1.4.3.5), encoded by A0A1D8PSU2.
- ATP + pyridoxamine => ADP + H+ + pyridoxamine 5'-phosphate in the cytosol. pyridoxamine kinase, encoded by A0A1D8PPQ5.
- H2O + oxygen + pyridoxamine 5'-phosphate => ammonium + hydrogen peroxide + pyridoxal 5'-phosphate in the cytosol. pyridoxamine 5'-phosphate oxidase (EC 1.4.3.5), encoded by A0A1D8PSU2.
- glyceraldehyde 3-phosphate + L-glutamine + aldehydo-D-ribose 5-phosphate <=> H+ + 3 H2O + L-glutamate + phosphate + pyridoxal 5'-phosphate in the cytosol. D-ribose 5-phosphate,D-glyceraldehyde 3-phosphate pyridoxal 5-phosphate-lyase (glutamine-hydrolyzing) (EC 4.3.3.6, 3.5.1.2), encoded by A0A1D8PCS7. added after new annotation (PR #142) | MetaNetX ID curated (PR #220)
- H2O + pyridoxamine 5'-phosphate => phosphate + pyridoxamine in the cytosol. pyridoxamine phosphatase, no gene assigned.
- ATP + pyridoxal => ADP + H+ + pyridoxal 5'-phosphate in the cytosol. pyridoxal kinase, encoded by A0A1D8PPQ5.
- NADP(+) + pyridoxine <=> H+ + NADPH + pyridoxal in the cytosol. Pyridoxine:NADP+ 4-oxidoreductase (EC 1.1.1.65), encoded by A0A1D8PTW9. added after new annotation (PR #142)
- ATP + pyridoxine => ADP + H+ + pyridoxine 5'-phosphate in the cytosol. pyridoxine kinase (EC 2.7.1.35), encoded by Q59MC6.
- oxygen + pyridoxine 5'-phosphate => hydrogen peroxide + pyridoxal 5'-phosphate in the cytosol. pyridoxine 5'-phosphate oxidase (EC 1.4.3.5), encoded by A0A1D8PSU2. rxnDirection curated (PR #227)